Biosynthesis of secondary metabolites - Salmonella enterica subsp. enterica serovar Heidelberg SL476 (part 2 of 3)
KEGG pathway seh01110
Organism: Salmonella enterica subsp. enterica serovar Heidelberg SL476 (Prokaryotes > Bacteria > Enterobacteria > Salmonella)
The steps and any description are KEGG's general ones. This genome's genes are matched to them by orthology.

[Threonine biosynthesis, aspartate => homoserine => threonine (module M00018, complete in this genome)]
4. L-Homoserine <=> O-Phospho-L-homoserine. ATP + L-Homoserine <=> ADP + O-Phospho-L-homoserine (R01771, EC 2.7.1.39). Catalysed by homoserine kinase: thrB (SeHA_C0003).
5. O-Phospho-L-homoserine <=> L-Threonine. O-Phospho-L-homoserine + H2O <=> L-Threonine + Orthophosphate (R01466, EC 4.2.3.1). Catalysed by threonine synthase: thrC (SeHA_C0004).

[Trehalose biosynthesis, D-glucose-1P => trehalose (module M00565, complete in this genome)]
1. D-Glucose 1-phosphate <=> ADP-glucose. ATP + D-Glucose 1-phosphate <=> Diphosphate + ADP-glucose (R00948, EC 2.7.7.27). Catalysed by glucose-1-phosphate adenylyltransferase: glgC (SeHA_C3845).
2. ADP-glucose <=> Amylose. ADP-glucose + Amylose <=> ADP + Amylose (R02421, EC 2.4.1.21). Catalysed by starch synthase: glgA (SeHA_C3844).
3. Amylose <=> Starch (R02110, EC 2.4.1.18). Catalysed by 1,4-alpha-glucan branching enzyme: glgB (SeHA_C3847).
4. Starch <=> Maltodextrin. Starch + n H2O <=> (n+1) Maltodextrin (R11261, EC 3.2.1.68). Catalysed by isoamylase: glgX (SeHA_C1735).
5. Maltodextrin <=> 1-alpha-D-[(1->4)-alpha-D-Glucosyl](n-1)-alpha-D-glucopyranoside (R01824, EC 5.4.99.15). Catalysed by (1->4)-alpha-D-glucan 1-alpha-D-glucosylmutase: treY (SeHA_C1736).
6. 1-alpha-D-[(1->4)-alpha-D-Glucosyl](n-1)-alpha-D-glucopyranoside <=> alpha,alpha-Trehalose. 1-alpha-D-[(1->4)-alpha-D-Glucosyl](n-1)-alpha-D-glucopyranoside + H2O <=> alpha,alpha-Trehalose + Maltodextrin (R11256, EC 3.2.1.141). Catalysed by maltooligosyltrehalose trehalohydrolase: treZ (SeHA_C1737).

[Pantothenate biosynthesis, valine/L-aspartate => pantothenate (module M00119, complete in this genome)]
1. L-Valine <=> 3-Methyl-2-oxobutanoic acid. Reaction R01214 (ilvE), as in step 5 of module M00019.
2. 3-Methyl-2-oxobutanoic acid <=> 2-Dehydropantoate. 5,10-Methylenetetrahydrofolate + 3-Methyl-2-oxobutanoic acid + H2O <=> Tetrahydrofolate + 2-Dehydropantoate (R01226, EC 2.1.2.11). Catalysed by 3-methyl-2-oxobutanoate hydroxymethyltransferase: panB (SeHA_C0214).
3. 2-Dehydropantoate <=> (R)-Pantoate. (R)-Pantoate + NADP+ <=> 2-Dehydropantoate + NADPH + H+ (R02472, EC 1.1.1.169). Catalysed by 2-dehydropantoate 2-reductase: panE (SeHA_C0536), panE (SeHA_C2839).
4. New starting compound: L-Aspartate <=> beta-Alanine. L-Aspartate <=> beta-Alanine + CO2 (R00489, EC 4.1.1.11). Catalysed by aspartate 1-decarboxylase: panD (SeHA_C0212).
5. (R)-Pantoate + beta-Alanine <=> Pantothenate. ATP + (R)-Pantoate + beta-Alanine <=> AMP + Diphosphate + Pantothenate (R02473, EC 6.3.2.1). Catalysed by pantoate--beta-alanine ligase: panC (SeHA_C0213).

[Leucine biosynthesis, 2-oxoisovalerate => 2-oxoisocaproate (module M00432, complete in this genome)]
1. 3-Methyl-2-oxobutanoic acid + Acetyl-CoA <=> alpha-Isopropylmalate. alpha-Isopropylmalate + CoA <=> Acetyl-CoA + 3-Methyl-2-oxobutanoic acid + H2O (R01213, EC 2.3.3.13). Catalysed by 2-isopropylmalate synthase: leuA (SeHA_C0124).
2. alpha-Isopropylmalate <=> (2R,3S)-3-Isopropylmalate. alpha-Isopropylmalate <=> 2-Isopropylmaleate + H2O (R03968, EC 4.2.1.33). Catalysed by 3-isopropylmalate/(R)-2-methylmalate dehydratase large subunit: leuC (SeHA_C0122), leuC (SeHA_C0421); 3-isopropylmalate/(R)-2-methylmalate dehydratase small subunit: leuD (SeHA_C0121), leuD (SeHA_C0422). Then: (2R,3S)-3-Isopropylmalate <=> 2-Isopropylmaleate + H2O (R04001, EC 4.2.1.33). Catalysed by 3-isopropylmalate/(R)-2-methylmalate dehydratase large subunit: leuC; 3-isopropylmalate/(R)-2-methylmalate dehydratase small subunit: leuD.
3. (2R,3S)-3-Isopropylmalate => 4-Methyl-2-oxopentanoate. (2R,3S)-3-Isopropylmalate + NAD+ <=> (2S)-2-Isopropyl-3-oxosuccinate + NADH + H+ (R04426, EC 1.1.1.85). Catalysed by 3-isopropylmalate dehydrogenase: leuB (SeHA_C0123). Then: 4-Methyl-2-oxopentanoate + CO2 <=> (2S)-2-Isopropyl-3-oxosuccinate (R01652). Non-enzymatic.

[dTDP-L-Rha biosynthesis, Glc-1P => dTDP-L-Rha (module M00793, complete in this genome)]
1. D-Glucose 1-phosphate <=> dTDP-glucose. dTTP + D-Glucose 1-phosphate <=> Diphosphate + dTDP-glucose (R02328, EC 2.7.7.24). Catalysed by glucose-1-phosphate thymidylyltransferase: rfbA (SeHA_C2321).
2. dTDP-glucose <=> dTDP-4-oxo-6-deoxy-D-glucose. dTDP-glucose <=> dTDP-4-oxo-6-deoxy-D-glucose + H2O (R06513, EC 4.2.1.46). Catalysed by dTDP-glucose 4,6-dehydratase: rfbB (SeHA_C2323), rfbB2 (SeHA_C4251).
3. dTDP-4-oxo-6-deoxy-D-glucose <=> dTDP-4-dehydro-beta-L-rhamnose (R06514, EC 5.1.3.13). Catalysed by dTDP-4-dehydrorhamnose 3,5-epimerase: rfbC (SeHA_C2320).
4. dTDP-4-dehydro-beta-L-rhamnose <=> dTDP-L-rhamnose. dTDP-L-rhamnose + NADP+ <=> dTDP-4-dehydro-beta-L-rhamnose + NADPH + H+ (R02777, EC 1.1.1.133). Catalysed by dTDP-4-dehydrorhamnose reductase: rfbD (SeHA_C2322).

[Phenylalanine biosynthesis, chorismate => phenylpyruvate => phenylalanine (module M00024, complete in this genome)]
1. Chorismate <=> Prephenate (R01715, EC 5.4.99.5). Catalysed by chorismate mutase: SeHA_C1390; chorismate mutase / prephenate dehydratase: SeHA_C2882; chorismate mutase / prephenate dehydrogenase: tyrA (SeHA_C2884).
2. Prephenate <=> Phenylpyruvate. Prephenate <=> Phenylpyruvate + H2O + CO2 (R01373, EC 4.2.1.51). Catalysed by chorismate mutase / prephenate dehydratase: SeHA_C2882.
3. Phenylpyruvate <=> L-Phenylalanine. L-Phenylalanine + 2-Oxoglutarate <=> Phenylpyruvate + L-Glutamate (R00694, EC 2.6.1.1, 2.6.1.57, 2.6.1.9). Catalysed by aspartate aminotransferase: aspC (SeHA_C1096); histidinol-phosphate aminotransferase: hisC; aromatic-amino-acid transaminase: SeHA_C4591.

[Cysteine biosynthesis, serine => cysteine (module M00021, complete in this genome)]
1. L-Serine <=> O-Acetyl-L-serine. L-Serine + Acetyl-CoA <=> O-Acetyl-L-serine + CoA (R00586, EC 2.3.1.30). Catalysed by serine O-acetyltransferase: cysE (SeHA_C4024).
2. O-Acetyl-L-serine + Hydrogen sulfide <=> L-Cysteine. O-Acetyl-L-serine + Hydrogen sulfide <=> L-Cysteine + Acetate (R00897, EC 2.5.1.47). Catalysed by cysteine synthase: SeHA_C0561, cysK (SeHA_C2689).

[C10-C20 isoprenoid biosynthesis, bacteria (module M00364, complete in this genome)]
1. Dimethylallyl diphosphate + Isopentenyl diphosphate <=> Geranyl diphosphate. Dimethylallyl diphosphate + Isopentenyl diphosphate <=> Diphosphate + Geranyl diphosphate (R01658, EC 2.5.1.1). Catalysed by farnesyl diphosphate synthase: ispA (SeHA_C0525).
2. Geranyl diphosphate + Isopentenyl diphosphate <=> trans,trans-Farnesyl diphosphate. Geranyl diphosphate + Isopentenyl diphosphate <=> Diphosphate + trans,trans-Farnesyl diphosphate (R02003, EC 2.5.1.10). Catalysed by farnesyl diphosphate synthase: ispA.
3. trans,trans-Farnesyl diphosphate + Isopentenyl diphosphate <=> Geranylgeranyl diphosphate. Reaction R02061. No gene is listed for this step.

[Lysine biosynthesis, DAP aminotransferase pathway, aspartate => lysine (module M00527, partly present)]
1. L-Aspartate <=> 4-Phospho-L-aspartate. Reaction R00480 (lysC, thrA, metL), as in step 1 of module M00018.
2. 4-Phospho-L-aspartate <=> L-Aspartate 4-semialdehyde. Reaction R02291 (asd), as in step 2 of module M00018.
3. L-Aspartate 4-semialdehyde <=> (2S,4S)-4-Hydroxy-2,3,4,5-tetrahydrodipicolinate. L-Aspartate 4-semialdehyde + Pyruvate <=> (2S,4S)-4-Hydroxy-2,3,4,5-tetrahydrodipicolinate + H2O (R10147, EC 4.3.3.7). Catalysed by 4-hydroxy-tetrahydrodipicolinate synthase: dapA (SeHA_C2748).
4. (2S,4S)-4-Hydroxy-2,3,4,5-tetrahydrodipicolinate <=> 2,3,4,5-Tetrahydrodipicolinate. 2,3,4,5-Tetrahydrodipicolinate + NAD+ + H2O <=> (2S,4S)-4-Hydroxy-2,3,4,5-tetrahydrodipicolinate + NADH + H+ (R04198, EC 1.17.1.8). Catalysed by 4-hydroxy-tetrahydrodipicolinate reductase: dapB (SeHA_C0068). Alternatively: 2,3,4,5-Tetrahydrodipicolinate + NADP+ + H2O <=> (2S,4S)-4-Hydroxy-2,3,4,5-tetrahydrodipicolinate + NADPH + H+ (R04199, EC 1.17.1.8). Catalysed by 4-hydroxy-tetrahydrodipicolinate reductase: dapB.
5. 2,3,4,5-Tetrahydrodipicolinate <=> LL-2,6-Diaminoheptanedioate. Reaction R07613. No gene is listed for this step.
6. LL-2,6-Diaminoheptanedioate <=> meso-2,6-Diaminoheptanedioate (R02735, EC 5.1.1.7). Catalysed by diaminopimelate epimerase: dapF (SeHA_C4275).
7. meso-2,6-Diaminoheptanedioate <=> L-Lysine. meso-2,6-Diaminoheptanedioate <=> L-Lysine + CO2 (R00451, EC 4.1.1.20). Catalysed by diaminopimelate decarboxylase: lysA (SeHA_C3229).

[Ornithine-ammonia cycle (module M00978, partly present)]
1. Ammonia <=> L-Glutamine. ATP + L-Glutamate + Ammonia <=> ADP + Orthophosphate + L-Glutamine (R00253, EC 6.3.1.2). Catalysed by glutamine synthetase: glnA (SeHA_C4335).
2. L-Glutamine <=> Carbamoyl phosphate. 2 ATP + L-Glutamine + HCO3- + H2O <=> 2 ADP + Orthophosphate + L-Glutamate + Carbamoyl phosphate (R00575, EC 6.3.5.5). Catalysed by carbamoyl-phosphate synthase large subunit: carB (SeHA_C0071); carbamoyl-phosphate synthase small subunit: carA (SeHA_C0070).
3. Carbamoyl phosphate <=> L-Citrulline. Carbamoyl phosphate + L-Ornithine <=> Orthophosphate + L-Citrulline (R01398, EC 2.1.3.3). Catalysed by ornithine carbamoyltransferase: argF (SeHA_C4867), argF (SeHA_C4872).
4. L-Citrulline <=> N-(L-Arginino)succinate. ATP + L-Citrulline + L-Aspartate <=> AMP + Diphosphate + N-(L-Arginino)succinate (R01954, EC 6.3.4.5). Catalysed by argininosuccinate synthase: argG (SeHA_C3585).
5. N-(L-Arginino)succinate <=> L-Arginine. N-(L-Arginino)succinate <=> Fumarate + L-Arginine (R01086, EC 4.3.2.1). Catalysed by argininosuccinate lyase: argH (SeHA_C4451).
6. L-Arginine <=> CO2 + Ammonia. Reaction R13308. No gene is listed for this step.

[Further reactions]
3-Oxo-OPC8-CoA <=> OPC6-CoA. OPC6-CoA + Acetyl-CoA <=> CoA + 3-Oxo-OPC8-CoA (R07891, EC 2.3.1.16). Catalysed by acetyl-CoA acyltransferase: fadI (SeHA_C2631), fadA (SeHA_C4308).
3-Oxo-OPC6-CoA <=> OPC4-CoA. OPC4-CoA + Acetyl-CoA <=> CoA + 3-Oxo-OPC6-CoA (R07895, EC 2.3.1.16). Catalysed by acetyl-CoA acyltransferase: fadI, fadA.
3-Oxo-OPC4-CoA <=> (+)-7-Isojasmonic acid CoA. (+)-7-Isojasmonic acid CoA + Acetyl-CoA <=> CoA + 3-Oxo-OPC4-CoA (R07899, EC 2.3.1.16). Catalysed by acetyl-CoA acyltransferase: fadI, fadA.
Acetyl-CoA <=> Acetoacetyl-CoA. 2 Acetyl-CoA <=> CoA + Acetoacetyl-CoA (R00238, EC 2.3.1.16, 2.3.1.9). Catalysed by acetyl-CoA C-acetyltransferase: SeHA_C3237; acetyl-CoA acyltransferase: fadI, fadA.
trans-Anhydromevalonate 5-phosphate <=> Isopentenyl phosphate. trans-Anhydromevalonate 5-phosphate <=> Isopentenyl phosphate + CO2 (R12895, EC 4.1.1.126). Catalysed by flavin prenyltransferase: SeHA_C2598, kpdB.
2-Phosphoglycolate <=> Glycolate. 2-Phosphoglycolate + H2O <=> Glycolate + Orthophosphate (R01334, EC 3.1.3.18). Catalysed by phosphoglycolate phosphatase: gph (SeHA_C3788).
Hydrogen peroxide <=> Oxygen. 2 Hydrogen peroxide <=> Oxygen + 2 H2O (R00009, EC 1.11.1.6). Catalysed by catalase: SeHA_C1447.
Glycine <=> L-Serine. 5,10-Methylenetetrahydrofolate + Glycine + H2O <=> Tetrahydrofolate + L-Serine (R00945, EC 2.1.2.1). Catalysed by glycine hydroxymethyltransferase: glyA (SeHA_C2817).
Hydroxypyruvate <=> D-Glycerate. D-Glycerate + NAD+ <=> Hydroxypyruvate + NADH + H+ (R01388, EC 1.1.1.81). Catalysed by glyoxylate/hydroxypyruvate/2-ketogluconate reductase: SeHA_C3969; glyoxylate/hydroxypyruvate reductase: SeHA_C1245.
Hydroxypyruvate <=> D-Glycerate. D-Glycerate + NADP+ <=> Hydroxypyruvate + NADPH + H+ (R01392, EC 1.1.1.79, 1.1.1.81). Catalysed by glyoxylate/hydroxypyruvate/2-ketogluconate reductase: SeHA_C3969; glyoxylate/hydroxypyruvate reductase: SeHA_C1245.
Glycine <=> Ammonia. Glycine + Tetrahydrofolate + NAD+ <=> 5,10-Methylenetetrahydrofolate + Ammonia + CO2 + NADH + H+ (R01221, EC 1.4.1.27). Catalysed by glycine cleavage system P protein (glycine dehydrogenase): gcvP (SeHA_C3285); dihydrolipoyl dehydrogenase: lpdA (SeHA_C0168); glycine cleavage system T protein (aminomethyltransferase): gcvT (SeHA_C3287); glycine cleavage system H protein: gcvH (SeHA_C3286).
D-Fructose 6-phosphate <=> D-Mannose 6-phosphate. D-Mannose 6-phosphate <=> D-Fructose 6-phosphate (R00772, EC 5.3.1.8). Catalysed by mannose-6-phosphate isomerase: manA (SeHA_C1635).
D-Mannose 6-phosphate <=> D-Mannose 1-phosphate (R01818, EC 5.4.2.8). Catalysed by phosphomannomutase: SeHA_C2309, cpsG (SeHA_C2330).
D-Mannose 1-phosphate <=> GDP-mannose. GTP + D-Mannose 1-phosphate <=> Diphosphate + GDP-mannose (R00885, EC 2.7.7.13). Catalysed by mannose-1-phosphate guanylyltransferase: SeHA_C2310, cpsB (SeHA_C2331).
Anthraniloyl-CoA <=> 2-Methylquinolin-4-ol. Anthraniloyl-CoA + 2 Malonyl-CoA <=> 2-Methylquinolin-4-ol + 3 CO2 + 3 CoA (R12049, EC 2.3.1.-). Catalysed by acyl carrier protein: acpP (SeHA_C1310), SeHA_C3071.
Indoleglycerol phosphate <=> Indole. Indoleglycerol phosphate <=> Indole + D-Glyceraldehyde 3-phosphate (R02340, EC 4.2.1.20). Catalysed by tryptophan synthase alpha chain: trpA; tryptophan synthase beta chain: trpB.
L-Methionine <=> S-Adenosyl-L-methionine. Orthophosphate + Diphosphate + S-Adenosyl-L-methionine <=> ATP + L-Methionine + H2O (R00177, EC 2.5.1.6). Catalysed by S-adenosylmethionine synthetase: metK (SeHA_C3328).
Prephenate <=> L-Arogenate. Oxaloacetate + L-Arogenate <=> L-Aspartate + Prephenate (R01731, EC 2.6.1.57). Catalysed by aromatic-amino-acid transaminase: SeHA_C4591.
L-Ornithine <=> D-Ornithine (R00672, EC 5.1.1.12). Catalysed by ornithine racemase: SeHA_C2600.
L-Arogenate <=> L-Phenylalanine. L-Arogenate <=> L-Phenylalanine + H2O + CO2 (R00691, EC 4.2.1.51). Catalysed by chorismate mutase / prephenate dehydratase: SeHA_C2882.
L-Lysine <=> Cadaverine. L-Lysine <=> Cadaverine + CO2 (R00462, EC 4.1.1.18). Catalysed by lysine decarboxylase: SeHA_C0272, SeHA_C2822.
L-Glutamate + L-Cysteine => gamma-L-Glutamyl-L-cysteine. ATP + L-Glutamate + L-Cysteine <=> ADP + Orthophosphate + gamma-L-Glutamyl-L-cysteine (R00894, EC 6.3.2.2). Catalysed by glutamate---cysteine ligase: gshA (SeHA_C3003).
trans,trans-Farnesyl diphosphate <=> di-trans,poly-cis-Undecaprenyl diphosphate. trans,trans-Farnesyl diphosphate + 8 Isopentenyl diphosphate <=> di-trans,poly-cis-Undecaprenyl diphosphate + 8 Diphosphate (R06447, EC 2.5.1.31). Catalysed by undecaprenyl diphosphate synthase: uppS (SeHA_C0259).
trans,trans-Farnesyl diphosphate <=> all-trans-Octaprenyl diphosphate. trans,trans-Farnesyl diphosphate + 5 Isopentenyl diphosphate <=> all-trans-Octaprenyl diphosphate + 5 Diphosphate (R09248, EC 2.5.1.90). Catalysed by octaprenyl-diphosphate synthase: ispB (SeHA_C3602).
Acyl-carrier protein + Malonyl-CoA <=> Malonyl-[acyl-carrier protein]. Malonyl-CoA + Acyl-carrier protein <=> CoA + Malonyl-[acyl-carrier protein] (R01626, EC 2.3.1.39). Catalysed by [acyl-carrier-protein] S-malonyltransferase: fabD (SeHA_C1308).
Acetyl-CoA <=> Malonyl-CoA. ATP + Acetyl-CoA + HCO3- <=> ADP + Orthophosphate + Malonyl-CoA (R00742, EC 6.4.1.2). Catalysed by acetyl-CoA carboxylase, biotin carboxylase subunit: accC (SeHA_C3678); acetyl-CoA carboxylase carboxyl transferase subunit alpha: accA (SeHA_C0270); acetyl-CoA carboxylase carboxyl transferase subunit beta: accD (SeHA_C2608); acetyl-CoA carboxylase biotin carboxyl carrier protein: accB (SeHA_C3677).
Acetate <=> Acetyl-CoA. ATP + Acetate + CoA <=> AMP + Diphosphate + Acetyl-CoA (R00235, EC 6.2.1.1). Catalysed by acetyl-CoA synthetase: acsA (SeHA_C4619).
Propanoyl-CoA + Acetyl-CoA <=> 2-Methylacetoacetyl-CoA. Propanoyl-CoA + Acetyl-CoA <=> CoA + 2-Methylacetoacetyl-CoA (R00927, EC 2.3.1.16). Catalysed by acetyl-CoA acyltransferase: fadI, fadA.
cis-beta-D-Glucosyl-2-hydroxycinnamate <=> cis-2-Hydroxycinnamate. cis-beta-D-Glucosyl-2-hydroxycinnamate + H2O <=> cis-2-Hydroxycinnamate + D-Glucose (R04998, EC 3.2.1.21). Catalysed by beta-glucosidase: SeHA_C2400.
Acetaldehyde <=> Acetate. Acetaldehyde + NADP+ + H2O <=> Acetate + NADPH + H+ (R00711, EC 1.2.1.-). Catalysed by aldehyde dehydrogenase: aldB (SeHA_C4003).
Malonyl-CoA <=> Dodecanoyl-[acyl-carrier protein]. Malonyl-CoA + Acetyl-CoA <=> Dodecanoyl-[acyl-carrier protein] (R11671). Catalysed by 3-oxoacyl-[acyl-carrier protein] reductase: fabG (SeHA_C1309), fabG (SeHA_C3253); enoyl-[acyl-carrier protein] reductase I: fabI (SeHA_C1885); [acyl-carrier-protein] S-malonyltransferase: fabD.
L-Aspartate <=> Oxaloacetate. L-Aspartate + 2-Oxoglutarate <=> Oxaloacetate + L-Glutamate (R00355, EC 2.6.1.1). Catalysed by aspartate aminotransferase: aspC.
Oxaloacetate <=> Phosphoenolpyruvate. ATP + Oxaloacetate <=> ADP + Phosphoenolpyruvate + CO2 (R00341, EC 4.1.1.49). Catalysed by phosphoenolpyruvate carboxykinase (ATP): pckA (SeHA_C3807).
Pyruvate <=> Phosphoenolpyruvate. ATP + Pyruvate + H2O <=> AMP + Phosphoenolpyruvate + Orthophosphate (R00199, EC 2.7.9.2). Catalysed by pyruvate, water dikinase: ppsA (SeHA_C1479).
Pyruvate <=> Phosphoenolpyruvate. ATP + Pyruvate <=> ADP + Phosphoenolpyruvate (R00200, EC 2.7.1.40). Catalysed by pyruvate kinase: pykF (SeHA_C1511), pykA (SeHA_C2102).
Pyruvate <=> Acetyl-CoA. Pyruvate + CoA + NAD+ <=> Acetyl-CoA + CO2 + NADH + H+ (R00209, EC 1.2.1.104). Catalysed by pyruvate dehydrogenase E1 component: aceE (SeHA_C0166); dihydrolipoyl dehydrogenase: lpdA; pyruvate dehydrogenase E2 component (dihydrolipoyllysine-residue acetyltransferase): aceF (SeHA_C0167).
Pyruvate <=> Acetyl-CoA. 2 Reduced ferredoxin + Acetyl-CoA + CO2 + 2 H+ <=> 2 Oxidized ferredoxin + Pyruvate + CoA (R01196, EC 1.2.7.1). Catalysed by pyruvate-ferredoxin/flavodoxin oxidoreductase: nifJ (SeHA_C1831).
4-Coumarate <=> 4-Hydroxystyrene. 4-Coumarate <=> 4-Hydroxystyrene + CO2 (R02952, EC 4.1.1.102). Catalysed by flavin prenyltransferase: SeHA_C2598, kpdB.
Sinapyl alcohol <=> Syringyl lignin (R03919, EC 1.11.1.21). Catalysed by catalase-peroxidase: katG (SeHA_C4441).
L-Tyrosine <=> 3-(4-Hydroxyphenyl)pyruvate. L-Tyrosine + 2-Oxoglutarate <=> 3-(4-Hydroxyphenyl)pyruvate + L-Glutamate (R00734, EC 2.6.1.1, 2.6.1.57, 2.6.1.9). Catalysed by aspartate aminotransferase: aspC; histidinol-phosphate aminotransferase: hisC; aromatic-amino-acid transaminase: SeHA_C4591.
Coniferyl alcohol <=> Guaiacyl lignin (R02596, EC 1.11.1.21). Catalysed by catalase-peroxidase: katG.
4-Coumaryl alcohol <=> p-Hydroxyphenyl lignin (R04007, EC 1.11.1.21). Catalysed by catalase-peroxidase: katG.
Dimethylallyl diphosphate <=> tRNA containing 6-isopentenyladenosine. Dimethylallyl diphosphate + tRNA adenine <=> Diphosphate + tRNA containing 6-isopentenyladenosine (R01122, EC 2.5.1.75). Catalysed by tRNA dimethylallyltransferase: miaA (SeHA_C4778).
Dimethylallyl diphosphate <=> 1-Hydroxy-2-methyl-2-butenyl 4-diphosphate. Dimethylallyl diphosphate + 2 Oxidized ferredoxin + H2O <=> 1-Hydroxy-2-methyl-2-butenyl 4-diphosphate + 2 Reduced ferredoxin + 2 H+ (R08210, EC 1.17.7.4). Catalysed by 4-hydroxy-3-methylbut-2-en-1-yl diphosphate reductase: ispH.
Menaquinone <=> Menaquinol. Menaquinone + H+ + NADH <=> Menaquinol + NAD+ (R02964, EC 1.6.5.2). Catalysed by NAD(P)H dehydrogenase (quinone): wrbA (SeHA_C1229); NAD(P)H dehydrogenase (quinone): SeHA_C4819.
Isochorismate <=> (2S,3S)-2,3-Dihydro-2,3-dihydroxybenzoate. Isochorismate + H2O <=> (2S,3S)-2,3-Dihydro-2,3-dihydroxybenzoate + Pyruvate (R03037, EC 3.3.2.1). Catalysed by bifunctional isochorismate lyase / aryl carrier protein: entB (SeHA_C0709).
(2S,3S)-2,3-Dihydro-2,3-dihydroxybenzoate <=> 2,3-Dihydroxybenzoate. (2S,3S)-2,3-Dihydro-2,3-dihydroxybenzoate + NAD+ <=> 2,3-Dihydroxybenzoate + NADH + H+ (R01505, EC 1.3.1.28). Catalysed by 2,3-dihydro-2,3-dihydroxybenzoate dehydrogenase: entA (SeHA_C0710).
2,3-Dihydroxybenzoate <=> Enterochelin. 6 ATP + 3 2,3-Dihydroxybenzoate + 3 L-Serine <=> Enterochelin + 6 AMP + 6 Diphosphate (R07644, EC 6.3.2.14). Catalysed by bifunctional isochorismate lyase / aryl carrier protein: entB; enterobactin synthetase component D / holo-[acyl-carrier protein] synthase: SeHA_C0696; 2,3-dihydroxybenzoate---[aryl-carrier protein] ligase: SeHA_C0708; L-serine---[L-seryl-carrier protein] ligase: SeHA_C0700.
Phylloquinol <=> Phylloquinone. Phylloquinone + NADH + H+ <=> Phylloquinol + NAD+ (R03816, EC 1.6.5.2). Catalysed by NAD(P)H dehydrogenase (quinone): wrbA; NAD(P)H dehydrogenase (quinone): SeHA_C4819.
L-Valine <=> 3-Methyl-2-oxobutanoic acid. L-Valine + Pyruvate <=> 3-Methyl-2-oxobutanoic acid + L-Alanine (R01215, EC 2.6.1.66). Catalysed by valine--pyruvate aminotransferase: SeHA_C3988; alanine-synthesizing transaminase: SeHA_C2571.
2-Oxoglutarate <=> Succinyl-CoA. 2-Oxoglutarate + CoA + NAD+ <=> Succinyl-CoA + CO2 + NADH + H+ (R08549, EC 1.2.1.105). Catalysed by 2-oxoglutarate dehydrogenase E1 component: sucA (SeHA_C0859); dihydrolipoyl dehydrogenase: lpdA; 2-oxoglutarate dehydrogenase E2 component (dihydrolipoamide succinyltransferase): sucB (SeHA_C0860).
L-Glutamate <=> 2-Oxoglutarate. 2 L-Glutamate + NADP+ <=> L-Glutamine + 2-Oxoglutarate + NADPH + H+ (R00114, EC 1.4.1.13). Catalysed by glutamate synthase (NADPH) small chain: gltD (SeHA_C3629).
L-Glutamate <=> L-Glutamyl 5-phosphate. ATP + L-Glutamate <=> ADP + L-Glutamyl 5-phosphate (R00239, EC 2.7.2.11). Catalysed by glutamate 5-kinase: proB (SeHA_C0363).
L-Glutamate <=> N-Acetyl-L-glutamate. Acetyl-CoA + L-Glutamate <=> CoA + N-Acetyl-L-glutamate (R00259, EC 2.3.1.1). Catalysed by amino-acid N-acetyltransferase: argA (SeHA_C3204).
N-Acetyl-L-glutamate <=> N-Acetyl-L-glutamate 5-phosphate. ATP + N-Acetyl-L-glutamate <=> ADP + N-Acetyl-L-glutamate 5-phosphate (R02649, EC 2.7.2.8). Catalysed by acetylglutamate kinase: argB (SeHA_C4450).
Uroporphyrinogen I <=> Coproporphyrinogen I. Uroporphyrinogen I <=> Coproporphyrinogen I + 4 CO2 (R04972, EC 4.1.1.37). Catalysed by uroporphyrinogen decarboxylase: hemE.
Heme <=> Heme O. Heme + H2O + trans,trans-Farnesyl diphosphate <=> Heme O + Diphosphate (R07411, EC 2.5.1.141). Catalysed by heme o synthase: cyoE (SeHA_C0541).
3-Phospho-D-glycerate <=> 3-Phospho-D-glyceroyl phosphate. ATP + 3-Phospho-D-glycerate <=> ADP + 3-Phospho-D-glyceroyl phosphate (R01512, EC 2.7.2.3). Catalysed by phosphoglycerate kinase: pgk (SeHA_C3306).
3-Phospho-D-glycerate <=> 3-Phosphonooxypyruvate. 3-Phospho-D-glycerate + NAD+ <=> 3-Phosphonooxypyruvate + NADH + H+ (R01513, EC 1.1.1.95). Catalysed by D-3-phosphoglycerate dehydrogenase / 2-oxoglutarate reductase: serA (SeHA_C3297).
L-Serine <=> Pyruvate. L-Serine <=> Pyruvate + Ammonia (R00220, EC 4.3.1.17, 4.3.1.19). Catalysed by L-serine dehydratase: SeHA_C2027, SeHA_C2431, SeHA_C3179, SeHA_C3535; threonine dehydratase: tdcB (SeHA_C3539), ilvA (SeHA_C4236).
L-Serine <=> O-Phospho-L-serine. O-Phospho-L-serine + H2O <=> L-Serine + Orthophosphate (R00582, EC 3.1.3.3). Catalysed by phosphoserine phosphatase: serB (SeHA_C4988).
O-Phospho-L-serine <=> 3-Phosphonooxypyruvate. O-Phospho-L-serine + 2-Oxoglutarate <=> 3-Phosphonooxypyruvate + L-Glutamate (R04173, EC 2.6.1.52). Catalysed by phosphoserine aminotransferase: serC (SeHA_C1075).
L-Cystathionine <=> L-Homocysteine. L-Cystathionine + H2O <=> L-Homocysteine + Ammonia + Pyruvate (R01286, EC 4.4.1.13). Catalysed by cysteine-S-conjugate beta-lyase: metC (SeHA_C3409); cysteine-S-conjugate beta-lyase: SeHA_C1734.
L-Homocysteine <=> L-Methionine. 5-Methyltetrahydrofolate + L-Homocysteine <=> Tetrahydrofolate + L-Methionine (R00946, EC 2.1.1.13). Catalysed by 5-methyltetrahydrofolate--homocysteine methyltransferase: metH (SeHA_C4523).
2-(2'-Methylthio)ethylmalic acid <=> 3-(2'-Methylthio)ethylmalic acid (R08620, EC 4.2.1.170). Catalysed by 3-isopropylmalate/(R)-2-methylmalate dehydratase large subunit: leuC.
2-Oxo-5-methylthiopentanoic acid <=> Homomethionine. 2-Oxo-5-methylthiopentanoic acid + L-Amino acid <=> Homomethionine + 2-Oxo acid (R08622, EC 2.6.1.-). Catalysed by branched-chain amino acid aminotransferase: ilvE.
L-Homocysteine <=> L-Methionine. 5-Methyltetrahydropteroyltri-L-glutamate + L-Homocysteine <=> Tetrahydropteroyltri-L-glutamate + L-Methionine (R04405, EC 2.1.1.14). Catalysed by 5-methyltetrahydropteroyltriglutamate--homocysteine methyltransferase: metE (SeHA_C4291).
D-Glycerate <=> 2-Phospho-D-glycerate. D-Glycerate + ATP <=> 2-Phospho-D-glycerate + ADP (R08572, EC 2.7.1.165). Catalysed by glycerate 2-kinase: SeHA_C0632, SeHA_C3165.
2-Phospho-D-glycerate <=> Phosphoenolpyruvate. 2-Phospho-D-glycerate <=> Phosphoenolpyruvate + H2O (R00658, EC 4.2.1.11). Catalysed by enolase 1/2/3: eno (SeHA_C3149).
2-Phospho-D-glycerate <=> 3-Phospho-D-glycerate (R01518, EC 5.4.2.11, 5.4.2.12). Catalysed by 2,3-bisphosphoglycerate-dependent phosphoglycerate mutase: gpmA (SeHA_C0899); 2,3-bisphosphoglycerate-independent phosphoglycerate mutase: gpmI (SeHA_C4029); 2,3-bisphosphoglycerate-dependent phosphoglycerate mutase: SeHA_C4995.
Ammonia <=> Carbamoyl phosphate. ATP + Ammonia + HCO3- <=> ADP + Carbamoyl phosphate + H2O (R00150, EC 2.7.2.2). Catalysed by carbamate kinase: arcC (SeHA_C0640), arcC (SeHA_C4868).
Ammonia <=> L-Glutamine. L-Glutamine + H2O <=> L-Glutamate + Ammonia (R00256, EC 3.5.1.2, 6.3.5.5). Catalysed by glutaminase: SeHA_C1697; carbamoyl-phosphate synthase large subunit: carB; carbamoyl-phosphate synthase small subunit: carA.
L-Proline <=> (S)-1-Pyrroline-5-carboxylate. L-Proline + NAD+ <=> (S)-1-Pyrroline-5-carboxylate + NADH + H+ (R01248, EC 1.5.1.2). Catalysed by pyrroline-5-carboxylate reductase: proC (SeHA_C0483).
L-Proline <=> (S)-1-Pyrroline-5-carboxylate. L-Proline + NADP+ <=> (S)-1-Pyrroline-5-carboxylate + NADPH + H+ (R01251, EC 1.5.1.2). Catalysed by pyrroline-5-carboxylate reductase: proC.
L-Proline <=> (S)-1-Pyrroline-5-carboxylate. L-Proline + Quinone <=> (S)-1-Pyrroline-5-carboxylate + Hydroquinone (R01253, EC 1.5.5.2). Catalysed by RHH-type transcriptional regulator, proline utilization regulon repressor / proline dehydrogenase / delta 1-pyrroline-5-carboxylate dehydrogenase: SeHA_C1233.
ATP + Glycerol <=> ADP + sn-Glycerol 3-phosphate (R00847, EC 2.7.1.30). Catalysed by glycerol kinase: glpK (SeHA_C4417).
Links Glycerol and Glycerone. Glycerol + NAD+ <=> Glycerone + NADH + H+ (R01034, EC 1.1.1.6). Catalysed by glycerol dehydrogenase: SeHA_C3838, SeHA_C4443.
CDP-diacylglycerol <=> Phosphatidylserine. CDP-diacylglycerol + L-Serine <=> CMP + Phosphatidylserine (R01800, EC 2.7.8.8). Catalysed by CDP-diacylglycerol---serine O-phosphatidyltransferase: pssA (SeHA_C2868).
Phosphatidylserine <=> Phosphatidylethanolamine. Phosphatidylserine <=> Phosphatidylethanolamine + CO2 (R02055, EC 4.1.1.65). Catalysed by phosphatidylserine decarboxylase: psd (SeHA_C4766).
Phosphatidate <=> CDP-diacylglycerol. CTP + Phosphatidate <=> Diphosphate + CDP-diacylglycerol (R01799, EC 2.7.7.41). Catalysed by phosphatidate cytidylyltransferase: cdsA1 (SeHA_C0260).
Phosphatidate <=> 1-Acyl-sn-glycerol 3-phosphate. Phosphatidate + CoA <=> 1-Acyl-sn-glycerol 3-phosphate + Acyl-CoA (R02241, EC 2.3.1.51). Catalysed by 1-acyl-sn-glycerol-3-phosphate acyltransferase: plsC (SeHA_C3423).
1,2-Diacyl-sn-glycerol <=> Phosphatidate. ATP + 1,2-Diacyl-sn-glycerol <=> ADP + Phosphatidate (R02240, EC 2.7.1.107). Catalysed by diacylglycerol kinase (ATP): dgkA (SeHA_C4578).
Phosphatidylcholine <=> (9Z,12Z,15Z)-Octadecatrienoic acid. Phosphatidylcholine + H2O <=> 1-Acyl-sn-glycero-3-phosphocholine + (9Z,12Z,15Z)-Octadecatrienoic acid (R07859, EC 3.1.1.4). Catalysed by phospholipase A1/A2: SeHA_C4284.
Phosphatidylcholine <=> (9Z,12Z,15Z)-Octadecatrienoic acid. Phosphatidylcholine + H2O <=> 2-Acyl-sn-glycero-3-phosphocholine + (9Z,12Z,15Z)-Octadecatrienoic acid (R07860, EC 3.1.1.32). Catalysed by phospholipase A1/A2: SeHA_C4284.
